A KEGG organism pathway
Organism: Loxodonta africana (African savanna elephant) (Eukaryotes > Animals > Mammals > Proboscidea) (part 9 of 14)
Derived from the reference map by orthology, which does not show that the pathway is active here.

Further reactions
- ATP <=> 3',5'-Cyclic AMP. ATP <=> 3',5'-Cyclic AMP + Diphosphate (R00089, EC 4.6.1.1). Catalysed by adenylate cyclase 1: ADCY1; adenylate cyclase 2: ADCY2; adenylate cyclase 3: ADCY3; adenylate cyclase 4: ADCY4; adenylate cyclase 5: ADCY5; adenylate cyclase 6: ADCY6; adenylate cyclase 7: ADCY7; adenylate cyclase 8: ADCY8; adenylate cyclase 9: ADCY9; adenylate cyclase 10: ADCY10.
- 3',5'-Cyclic AMP <=> AMP. 3',5'-Cyclic AMP + H2O <=> AMP (R00191, EC 3.1.4.17, 3.1.4.53). Catalysed by cAMP-specific phosphodiesterase 4: PDE4D (100656573), PDE4B (100667499), PDE4C (100671572), PDE4A (100671668); cGMP-inhibited 3',5'-cyclic phosphodiesterase B: PDE3B; dual 3',5'-cyclic-AMP and -GMP phosphodiesterase 11: PDE11A; calcium/calmodulin-dependent 3',5'-cyclic nucleotide phosphodiesterase: PDE1A, PDE1C, PDE1B; cGMP-dependent 3',5'-cyclic phosphodiesterase: PDE2A; high affinity cAMP-specific 3',5'-cyclic phosphodiesterase 7: PDE7B (100667448), PDE7A (100673758); high affinity cAMP-specific and IBMX-insensitive 3',5'-cyclic phosphodiesterase 8: PDE8A (100658501), PDE8B (100670699); cAMP and cAMP-inhibited cGMP 3',5'-cyclic phosphodiesterase 10: PDE10A; cGMP-inhibited 3',5'-cyclic phosphodiesterase A: PDE3A.
- dATP <=> dADP. dATP + Pyruvate <=> dADP + Phosphoenolpyruvate (R01138, EC 2.7.1.40). Catalysed by pyruvate kinase: PKM; pyruvate kinase isozymes R/L: PKLR.
- dADP <=> dAMP. ATP + dAMP <=> ADP + dADP (R01547, EC 2.7.4.3). Catalysed by adenylate kinase: AK7, AK1, 100659768, AK4, AK2, AK5, AK8; adenylate kinase: AK6; adenylate/nucleoside-diphosphate kinase: AK9.
- dAMP <=> Deoxyadenosine. dAMP + H2O <=> Deoxyadenosine + Orthophosphate (R02088, EC 3.1.3.5, 3.1.3.89). Catalysed by 5'-nucleotidase: NT5C1A, NT5C2, NT5C1B, NT5C, NT5DC4, NT5M; 5'-deoxynucleotidase: HDDC2; 5'-nucleotidase: NT5E.
- Deoxyadenosine <=> Deoxyinosine. Deoxyadenosine + H2O <=> Deoxyinosine + Ammonia (R02556, EC 3.5.4.4). Catalysed by adenosine deaminase: ADA; adenosine deaminase CECR1: ADA2.
- Deoxyadenosine <=> Adenine. Deoxyadenosine + Orthophosphate <=> Adenine + 2-Deoxy-D-ribose 1-phosphate (R02557, EC 2.4.2.1). Catalysed by purine-nucleoside phosphorylase: PNP.
- dAMP <=> Deoxyadenosine. ATP + Deoxyadenosine <=> ADP + dAMP (R02089, EC 2.7.1.76). Catalysed by deoxycitidine/deoxyadenosine/deoxyguanosine kinase: DCK.
- Sulfite <=> Sulfate. Sulfite + Oxygen + H2O <=> Sulfate + Hydrogen peroxide (R00533, EC 1.8.3.1). Catalysed by sulfite oxidase: SUOX (100654663).
- Hydrogen sulfide <=> S-Sulfanylglutathione. Hydrogen sulfide + Glutathione + Quinone <=> S-Sulfanylglutathione + Hydroquinone (R11929, EC 1.8.5.8). Catalysed by eukaryotic sulfide quinone oxidoreductase: SQOR (100659861).
- S-Sulfanylglutathione <=> Sulfite. S-Sulfanylglutathione + Oxygen + H2O <=> Glutathione + Sulfite (R08678, EC 1.13.11.18). Catalysed by sulfur dioxygenase: ETHE1 (100654574).
- Cob(I)yrinate a,c diamide <=> Adenosyl cobyrinate a,c diamide. Cob(I)yrinate a,c diamide + ATP <=> Adenosyl cobyrinate a,c diamide + Triphosphate (R05220, EC 2.5.1.17). Catalysed by cob(I)alamin adenosyltransferase: MMAB.
- 1-(5'-Phosphoribosyl)-5-amino-4-imidazolecarboxamide <=> 5-Amino-4-imidazolecarboxyamide. 1-(5'-Phosphoribosyl)-5-amino-4-imidazolecarboxamide + Diphosphate <=> 5-Amino-4-imidazolecarboxyamide + 5-Phospho-alpha-D-ribose 1-diphosphate (R04378, EC 2.4.2.7). Catalysed by adenine phosphoribosyltransferase: APRT.
- Hypoxanthine <=> Deoxyinosine. Deoxyinosine + Orthophosphate <=> Hypoxanthine + 2-Deoxy-D-ribose 1-phosphate (R02748, EC 2.4.2.1). Catalysed by purine-nucleoside phosphorylase: PNP.
- IMP <=> Hypoxanthine. IMP + Diphosphate <=> Hypoxanthine + 5-Phospho-alpha-D-ribose 1-diphosphate (R01132, EC 2.4.2.8). Catalysed by hypoxanthine phosphoribosyltransferase: HPRT1.
- IMP <=> GMP. IMP + Ammonia + NADP+ <=> GMP + NADPH + H+ (R01134, EC 1.7.1.7). Catalysed by GMP reductase: GMPR (100668193), GMPR2 (100674103).
- Dimethylallyl diphosphate <=> tRNA containing 6-isopentenyladenosine. Dimethylallyl diphosphate + tRNA adenine <=> Diphosphate + tRNA containing 6-isopentenyladenosine (R01122, EC 2.5.1.75). Catalysed by tRNA dimethylallyltransferase: TRIT1 (100660697).
- 3-Methyl-2-oxobutanoic acid <=> [Dihydrolipoyllysine-residue (2-methylpropanoyl)transferase] S-(2-methylpropanoyl)dihydrolipoyllysine. 3-Methyl-2-oxobutanoic acid + Enzyme N6-(lipoyl)lysine <=> [Dihydrolipoyllysine-residue (2-methylpropanoyl)transferase] S-(2-methylpropanoyl)dihydrolipoyllysine + CO2 (R01701, EC 1.2.4.4). Catalysed by 2-oxoisovalerate dehydrogenase E1 component subunit alpha: BCKDHA; 2-oxoisovalerate dehydrogenase E1 component subunit beta: BCKDHB.
- 2-Oxobutanoate <=> 2-(alpha-Hydroxypropyl)thiamine diphosphate. 2-Oxobutanoate + Thiamin diphosphate <=> 2-(alpha-Hydroxypropyl)thiamine diphosphate + CO2 (R10996, EC 1.2.4.4). Catalysed by 2-oxoisovalerate dehydrogenase E1 component subunit alpha: BCKDHA; 2-oxoisovalerate dehydrogenase E1 component subunit beta: BCKDHB.
- 2-(alpha-Hydroxypropyl)thiamine diphosphate <=> Enzyme N6-(S-propyldihydrolipoyl)lysine. 2-(alpha-Hydroxypropyl)thiamine diphosphate + Enzyme N6-(lipoyl)lysine <=> Enzyme N6-(S-propyldihydrolipoyl)lysine + Thiamin diphosphate (R10997, EC 1.2.4.4). Catalysed by 2-oxoisovalerate dehydrogenase E1 component subunit alpha: BCKDHA; 2-oxoisovalerate dehydrogenase E1 component subunit beta: BCKDHB.
- (S)-3-Methyl-2-oxopentanoic acid <=> [Dihydrolipoyllysine-residue (2-methylpropanoyl)transferase] S-(2-methylbutanoyl)dihydrolipoyllysine. (S)-3-Methyl-2-oxopentanoic acid + Enzyme N6-(lipoyl)lysine <=> [Dihydrolipoyllysine-residue (2-methylpropanoyl)transferase] S-(2-methylbutanoyl)dihydrolipoyllysine + CO2 (R04225, EC 1.2.4.4). Catalysed by 2-oxoisovalerate dehydrogenase E1 component subunit alpha: BCKDHA; 2-oxoisovalerate dehydrogenase E1 component subunit beta: BCKDHB.
- (S)-2-Methylbutanoyl-CoA <=> [Dihydrolipoyllysine-residue (2-methylpropanoyl)transferase] S-(2-methylbutanoyl)dihydrolipoyllysine. (S)-2-Methylbutanoyl-CoA + Enzyme N6-(dihydrolipoyl)lysine <=> CoA + [Dihydrolipoyllysine-residue (2-methylpropanoyl)transferase] S-(2-methylbutanoyl)dihydrolipoyllysine (R03174, EC 2.3.1.168). Catalysed by 2-oxoisovalerate dehydrogenase E2 component (dihydrolipoyl transacylase): DBT.
- D-Fructose <=> D-Fructose 6-phosphate. ATP + D-Fructose <=> ADP + D-Fructose 6-phosphate (R00760, EC 2.7.1.1). Catalysed by hexokinase: HK2, HK3, HK1, HKDC1.
- D-Fructose <=> D-Fructose 1-phosphate. ATP + D-Fructose <=> ADP + D-Fructose 1-phosphate (R00866, EC 2.7.1.3). Catalysed by ketohexokinase: KHK (100654223).
- D-Fructose 1-phosphate <=> Glycerone phosphate. D-Fructose 1-phosphate <=> Glycerone phosphate + D-Glyceraldehyde (R02568, EC 4.1.2.13). Catalysed by fructose-bisphosphate aldolase, class I: ALDOA, ALDOC, ALDOB.
- alpha-D-Glucose <=> beta-D-Glucose (R01602, EC 5.1.3.3). Catalysed by aldose 1-epimerase: GALM.
- beta-D-Glucose <=> beta-D-Glucose 6-phosphate. ATP + beta-D-Glucose <=> ADP + beta-D-Glucose 6-phosphate (R01600, EC 2.7.1.1, 2.7.1.2). Catalysed by hexokinase: HK2, HK3, HK1, HKDC1; glucokinase: GCK.
- beta-D-Glucose <=> beta-D-Glucose 6-phosphate. beta-D-Glucose + ADP <=> beta-D-Glucose 6-phosphate + AMP (R09086, EC 2.7.1.147). Catalysed by ADP-dependent glucokinase: ADPGK.
- alpha-D-Glucose <=> Dextrin. Dextrin + H2O <=> D-Glucose + Dextrin (R01791, EC 3.2.1.10, 3.2.1.3). Catalysed by sucrase-isomaltase: SI (100666668); maltase-glucoamylase: MGAM2 (100661007), MGAM (100661293).
- alpha-D-Glucose 6-phosphate <=> alpha-D-Glucose. alpha-D-Glucose 6-phosphate + H2O <=> alpha-D-Glucose + Orthophosphate (R01788, EC 3.1.3.9). Catalysed by glucose-6-phosphatase: G6PC3 (100657260), G6PC2 (100670402), G6PC1 (100676625).
- (Man)1 (Ser/Thr)1 <=> (GlcNAc)1 (Man)1 (Ser/Thr)1. UDP-N-acetyl-D-glucosamine + G13027 <=> UDP + G13026 (R07619, EC 2.4.1.-). Catalysed by beta-1,2-N-acetylglucosaminyltransferase: POMGNT1 (100676063).
- (GlcNAc)1 (Man)1 (Ser/Thr)1 <=> (GlcNAc)2 (Man)1 (Ser/Thr)1. UDP-N-acetyl-D-glucosamine + G13026 <=> UDP + G13028 (R07621, EC 2.4.1.-). Catalysed by mannosyl alpha-1,6-glycoprotein beta-1,6-N-acetyl-glucosaminyltransferase, isozyme B: MGAT5B.
- CTP <=> CMP. CTP + H2O <=> CMP + Diphosphate (R00515, EC 3.6.1.9, 3.6.1.-). Catalysed by ectonucleotide pyrophosphatase/phosphodiesterase family member 1/3: ENPP1, ENPP3; putative bifunctional nucleoside triphosphate pyrophosphatase / methyltransferase: ASMTL (100656748).
- CMP <=> Cytidine. CMP + H2O <=> Cytidine + Orthophosphate (R00511, EC 3.1.3.5, 3.1.3.91). Catalysed by 5'-nucleotidase: NT5C1A, NT5C2, NT5C1B, NT5C, NT5DC4, NT5M; 5'-nucleotidase: NT5E; 7-methylguanosine nucleotidase: NT5C3A (100667478), NT5C3B (100670156).
- Cytidine <=> Uridine. Cytidine + H2O <=> Uridine + Ammonia (R01878, EC 3.5.4.5). Catalysed by cytidine deaminase: CDA (100671763).
- Malonate <=> Malonyl-CoA. ATP + Malonate + CoA <=> AMP + Diphosphate + Malonyl-CoA (R12300, EC 6.2.1.76, 6.2.1.-). Catalysed by malonyl-CoA/methylmalonyl-CoA synthetase: ACSF3.
- CMP <=> Cytidine. ATP + Cytidine <=> ADP + CMP (R00513, EC 2.7.1.48). Catalysed by uridine kinase: UCK2 (100659360), UCK1 (100662463), UCKL1 (100668961).
- CMP <=> Cytidine. UTP + Cytidine <=> UDP + CMP (R00516). Catalysed by uridine kinase: UCK2, UCK1, UCKL1.
- CMP <=> Cytidine. GTP + Cytidine <=> GDP + CMP (R00517, EC 2.7.1.48). Catalysed by uridine kinase: UCK2, UCK1, UCKL1.
- CMP <=> Cytidine. dATP + Cytidine <=> dADP + CMP (R01548). Catalysed by uridine kinase: UCK2, UCK1, UCKL1.
- CMP <=> Cytidine. dGTP + Cytidine <=> dGDP + CMP (R02091). Catalysed by uridine kinase: UCK2, UCK1, UCKL1.
- CMP <=> Cytidine. dCTP + Cytidine <=> dCDP + CMP (R02371). Catalysed by uridine kinase: UCK2, UCK1, UCKL1.
- CMP <=> Cytidine. dUTP + Cytidine <=> dUDP + CMP (R02372). Catalysed by uridine kinase: UCK2, UCK1, UCKL1.
- CTP <=> CDP. CTP + H2O <=> CDP + Orthophosphate (R00569, EC 3.6.1.5). Catalysed by apyrase: ENTPD8, ENTPD3, ENTPD1.
- CDP <=> CMP. ATP + CMP <=> ADP + CDP (R00512, EC 2.7.4.14). Catalysed by UMP-CMP kinase: CMPK1; UMP-CMP kinase 2, mitochondrial: CMPK2.
- CDP <=> CMP. CDP + H2O <=> CMP + Orthophosphate (R00514, EC 3.6.1.5). Catalysed by apyrase: ENTPD8, ENTPD3, ENTPD1.
- UTP <=> UDP. UTP + H2O <=> UDP + Orthophosphate (R00159, EC 3.6.1.5). Catalysed by apyrase: ENTPD8, ENTPD3, ENTPD1.
- dUDP <=> dUMP. ATP + dUMP <=> ADP + dUDP (R02098, EC 2.7.4.9). Catalysed by dTMP kinase: DTYMK.
- dUMP <=> dCMP. dCMP + H2O <=> dUMP + Ammonia (R01663, EC 3.5.4.12). Catalysed by dCMP deaminase: DCTD (100659165).
- L-Lysine + Biotin <=> Biocytin. Biocytin + H2O <=> Biotin + L-Lysine (R01077, EC 3.5.1.12). Catalysed by biotinidase: BTD (100663934).
- D-Proline <=> 1-Pyrroline-2-carboxylate. D-Proline + Oxygen <=> 1-Pyrroline-2-carboxylate + Hydrogen peroxide (R02894, EC 1.4.3.3). Catalysed by D-amino-acid oxidase: DAO.
- Cadaverine <=> 5-Aminopentanal. Cadaverine + H2O + Oxygen <=> 5-Aminopentanal + Ammonia + Hydrogen peroxide (R06740, EC 1.4.3.21). Catalysed by primary-amine oxidase: 100673883, AOC2 (100675868), AOC3 (100676341).
- (S)-2,3,4,5-Tetrahydropyridine-2-carboxylate <=> L-Pipecolate. L-Pipecolate + Oxygen <=> (S)-2,3,4,5-Tetrahydropyridine-2-carboxylate + Hydrogen peroxide (R02204, EC 1.5.3.7). Catalysed by sarcosine oxidase / L-pipecolate oxidase: PIPOX.
- L-Serine <=> D-Serine (R00589, EC 5.1.1.18). Catalysed by serine racemase: SRR (100666282).
- L-Serine <=> Dehydroalanine. L-Serine <=> Dehydroalanine + H2O (R00590, EC 4.3.1.17). Catalysed by L-serine/L-threonine ammonia-lyase: SDS, SDSL.
- L-Serine <=> L-Cysteine. L-Serine + Hydrogen sulfide <=> L-Cysteine + H2O (R00891, EC 4.2.1.22). Catalysed by cystathionine beta-synthase: CBS.
- L-Serine <=> 5,10-Methylenetetrahydromethanopterin. L-Serine + 5,6,7,8-Tetrahydromethanopterin <=> 5,10-Methylenetetrahydromethanopterin + Glycine + H2O (R09099, EC 2.1.2.1). Catalysed by glycine hydroxymethyltransferase: SHMT1, SHMT2.
- Chitin <=> N-Acetyl-D-glucosamine. Chitin + H2O <=> N-Acetyl-D-glucosamine + Chitin (R01206, EC 3.2.1.14). Catalysed by chitinase: CHIA (100670610), CHIT1 (100677069).
- N-Acetyl-D-glucosamine <=> N-Acetyl-D-mannosamine (R01207, EC 5.1.3.8). Catalysed by N-acylglucosamine 2-epimerase: RENBP (100676746).
- Chitin <=> Chitobiose. Chitin + H2O <=> Chitobiose + Chitin (R02334, EC 3.2.1.14). Catalysed by chitinase: CHIA, CHIT1.
- Chitobiose <=> N-Acetyl-D-glucosamine. Chitobiose + H2O <=> 2 N-Acetyl-D-glucosamine (R00022, EC 3.2.1.52). Catalysed by hexosaminidase: HEXA, HEXB.
- Uroporphyrinogen I <=> Coproporphyrinogen I. Uroporphyrinogen I <=> Coproporphyrinogen I + 4 CO2 (R04972, EC 4.1.1.37). Catalysed by uroporphyrinogen decarboxylase: UROD.
- Heme <=> Biliverdin. Heme + 3 [Reduced NADPH---hemoprotein reductase] + 3 Oxygen <=> Biliverdin + CO + Fe2+ + 3 [Oxidized NADPH---hemoprotein reductase] + 3 H2O (R00311, EC 1.14.14.18). Catalysed by heme oxygenase 1: HMOX1 (100673521); heme oxygenase 2: HMOX2 (100662132).
- Heme <=> Cytochrome c. Cytochrome c <=> Apocytochrome c + Heme (R02480, EC 4.4.1.17). Catalysed by cytochrome c heme-lyase: 100667706.
- Heme <=> Heme O. Heme + H2O + trans,trans-Farnesyl diphosphate <=> Heme O + Diphosphate (R07411, EC 2.5.1.141). Catalysed by heme o synthase: 100671416.
- Heme O <=> Heme A. Heme O + H2O + 2 Acceptor <=> Heme A + 2 Reduced acceptor (R07412, EC 1.17.99.9). Catalysed by heme a synthase: COX15 (100665789).
- L-Proline <=> Hydroxyproline. L-Proline + 2-Oxoglutarate + Oxygen <=> Hydroxyproline + Succinate + CO2 (R01252, EC 1.14.11.2). Catalysed by prolyl 4-hydroxylase: P4HA1 (100663032), P4HA3 (100668295), P4HA2 (100676749).
- Hydroxyproline <=> L-1-Pyrroline-3-hydroxy-5-carboxylate. Hydroxyproline + NAD+ <=> L-1-Pyrroline-3-hydroxy-5-carboxylate + NADH + H+ (R03291, EC 1.5.1.2). Catalysed by pyrroline-5-carboxylate reductase: PYCR2, PYCR1, PYCR3.
- Hydroxyproline <=> L-1-Pyrroline-3-hydroxy-5-carboxylate. Hydroxyproline + NADP+ <=> L-1-Pyrroline-3-hydroxy-5-carboxylate + NADPH + H+ (R03293, EC 1.5.1.2). Catalysed by pyrroline-5-carboxylate reductase: PYCR2, PYCR1, PYCR3.
- Hydroxyproline <=> L-1-Pyrroline-3-hydroxy-5-carboxylate. Hydroxyproline + Quinone <=> L-1-Pyrroline-3-hydroxy-5-carboxylate + Hydroquinone (R03295, EC 1.5.5.3). Catalysed by hydroxyproline dehydrogenase: PRODH2 (100665466).
- alpha-D-Ribose 1-phosphate <=> D-Ribose 5-phosphate (R01057, EC 5.4.2.2, 5.4.2.7). Catalysed by phosphoglucomutase: PGM1; phosphoglucomutase / phosphopentomutase: PGM2.
- UMP <=> UTP. UTP + H2O <=> UMP + Diphosphate (R00662, EC 3.6.1.9, 3.6.1.-). Catalysed by ectonucleotide pyrophosphatase/phosphodiesterase family member 1/3: ENPP1, ENPP3; putative bifunctional nucleoside triphosphate pyrophosphatase / methyltransferase: ASMTL.
- UMP <=> Uridine. UMP + H2O <=> Uridine + Orthophosphate (R00963, EC 3.1.3.5). Catalysed by 5'-nucleotidase: NT5C1A, NT5C2, NT5C1B, NT5C, NT5DC4, NT5M; 5'-nucleotidase: NT5E.
- UMP <=> Uridine. UTP + Uridine <=> UDP + UMP (R00967). Catalysed by uridine kinase: UCK2, UCK1, UCKL1.
- UMP <=> Uridine. GTP + Uridine <=> GDP + UMP (R00968, EC 2.7.1.48). Catalysed by uridine kinase: UCK2, UCK1, UCKL1.
- UMP <=> Uridine. ITP + Uridine <=> IDP + UMP (R00970). Catalysed by uridine kinase: UCK2, UCK1, UCKL1.
- UMP <=> Uridine. dGTP + Uridine <=> dGDP + UMP (R01880). Catalysed by uridine kinase: UCK2, UCK1, UCKL1.
- UMP <=> Uridine. dTTP + Uridine <=> dTDP + UMP (R02097). Catalysed by uridine kinase: UCK2, UCK1, UCKL1.
- UMP <=> Uridine. dCTP + Uridine <=> dCDP + UMP (R02327). Catalysed by uridine kinase: UCK2, UCK1, UCKL1.
- UMP <=> Uridine. dUTP + Uridine <=> dUDP + UMP (R02332). Catalysed by uridine kinase: UCK2, UCK1, UCKL1.
- Riboflavin <=> FMN. FMN + H2O <=> Riboflavin + Orthophosphate (R00548, EC 3.1.3.2). Catalysed by tartrate-resistant acid phosphatase type 5: ACP5 (100657934); low molecular weight phosphotyrosine protein phosphatase: ACP1; lysosomal acid phosphatase: ACP2 (100674440).
- FAD <=> FMN. FAD + H2O <=> AMP + FMN (R00160, EC 3.6.1.9). Catalysed by ectonucleotide pyrophosphatase/phosphodiesterase family member 1/3: ENPP1, ENPP3.
- Thiamin diphosphate <=> Thiamin monophosphate. Thiamin diphosphate + H2O <=> Thiamin monophosphate + Orthophosphate (R00615, EC 3.6.1.15). Catalysed by nucleoside-triphosphatase: NTPCR.
- Thiamin diphosphate <=> Thiamin triphosphate. Thiamin triphosphate + H2O <=> Thiamin diphosphate + Orthophosphate (R00618, EC 3.6.1.28). Catalysed by thiamine-triphosphatase: THTPA (100675702).
- Thiamin diphosphate <=> Thiamin triphosphate. Thiamin diphosphate + ADP <=> Thiamin triphosphate + AMP (R11319, EC 2.7.4.3). Catalysed by adenylate kinase: AK7, AK1, 100659768, AK4, AK2, AK5, AK8.
- 1-Phosphatidyl-D-myo-inositol <=> Inositol 1-phosphate. 1-Phosphatidyl-D-myo-inositol + H2O <=> Inositol 1-phosphate + 1,2-Diacyl-sn-glycerol (R03332, EC 3.1.4.11). Catalysed by phosphatidylinositol phospholipase C, gamma-1: PLCG1; phosphatidylinositol phospholipase C, delta: PLCD3, PLCD1, PLCD4; phosphatidylinositol phospholipase C, beta: PLCB3, PLCB2, PLCB4, PLCB1; phosphatidylinositol phospholipase C, gamma-2: PLCG2; phosphatidylinositol phospholipase C, epsilon: PLCE1; phosphatidylinositol phospholipase C, zeta: PLCZ1; phosphatidylinositol phospholipase C, eta: PLCH1, PLCH2.
- Inositol 1-phosphate <=> myo-Inositol. Inositol 1-phosphate + H2O <=> myo-Inositol + Orthophosphate (R01185, EC 3.1.3.25). Catalysed by myo-inositol-1(or 4)-monophosphatase: IMPA1.
- myo-Inositol + CDP-diacylglycerol <=> 1-Phosphatidyl-D-myo-inositol. CDP-diacylglycerol + myo-Inositol <=> CMP + 1-Phosphatidyl-D-myo-inositol (R01802, EC 2.7.8.11). Catalysed by CDP-diacylglycerol--inositol 3-phosphatidyltransferase: CDIPT (100657287).
- 1-Phosphatidyl-D-myo-inositol <=> 1-Phosphatidyl-1D-myo-inositol 3-phosphate. ATP + 1-Phosphatidyl-D-myo-inositol <=> ADP + 1-Phosphatidyl-1D-myo-inositol 3-phosphate (R03362, EC 2.7.1.137, 2.7.1.154). Catalysed by phosphatidylinositol 3-kinase: PIK3C3 (100675552); phosphatidylinositol-4-phosphate 3-kinase: PIK3C2B (100655072), PIK3C2G (100655519), PIK3C2A (100660293).
- 1-Phosphatidyl-D-myo-inositol <=> 1-Phosphatidyl-1D-myo-inositol 3-phosphate. 1-Phosphatidyl-1D-myo-inositol 3-phosphate + H2O <=> 1-Phosphatidyl-D-myo-inositol + Orthophosphate (R03363, EC 3.1.3.64, 3.1.3.67). Catalysed by myotubularin: MTM1 (100664603); phosphatidylinositol-3,4,5-trisphosphate 3-phosphatase and dual-specificity protein phosphatase PTEN: PTEN (100660561).
- 1-Phosphatidyl-D-myo-inositol <=> 1-Phosphatidyl-1D-myo-inositol 4-phosphate. 1-Phosphatidyl-1D-myo-inositol 4-phosphate + H2O <=> 1-Phosphatidyl-D-myo-inositol + Orthophosphate (R11680, EC 3.1.3.-). Catalysed by phosphatidylinositol 4-phosphatase: SACM1L (100661340); phosphatidylinositol 4-phosphatase: INPP5F (100659674), INPP5F (104847095).
- 1-Phosphatidyl-1D-myo-inositol 4-phosphate <=> 1-Phosphatidyl-D-myo-inositol 4,5-bisphosphate. 1-Phosphatidyl-D-myo-inositol 4,5-bisphosphate + H2O <=> 1-Phosphatidyl-1D-myo-inositol 4-phosphate + Orthophosphate (R04404, EC 3.1.3.36). Catalysed by inositol polyphosphate 5-phosphatase INPP5B/F: OCRL (100655464), INPP5B (100668271); inositol polyphosphate 5-phosphatase INPP5E: INPP5E (100670120); synaptojanin: SYNJ2 (100654255), SYNJ1 (100674046).
- 1-Phosphatidyl-1D-myo-inositol 4-phosphate <=> 1-Phosphatidyl-1D-myo-inositol 3,4-bisphosphate. ATP + 1-Phosphatidyl-1D-myo-inositol 4-phosphate <=> ADP + 1-Phosphatidyl-1D-myo-inositol 3,4-bisphosphate (R05795, EC 2.7.1.154). Catalysed by phosphatidylinositol-4-phosphate 3-kinase: PIK3C2B, PIK3C2G, PIK3C2A.
- 1-Phosphatidyl-1D-myo-inositol 3,4-bisphosphate <=> 1-Phosphatidyl-1D-myo-inositol 3-phosphate. 1-Phosphatidyl-1D-myo-inositol 3,4-bisphosphate + H2O <=> 1-Phosphatidyl-1D-myo-inositol 3-phosphate + Orthophosphate (R07299, EC 3.1.3.66). Catalysed by inositol polyphosphate-4-phosphatase: INPP4A, INPP4B.
- (GlcN)1 (Ino-P)1 <=> 6-(alpha-D-glucosaminyl)-1D-myo-inositol. G00144 + H2O <=> 6-(alpha-D-glucosaminyl)-1D-myo-inositol + Phosphatidate (R06623, EC 3.1.4.50). Catalysed by glycosylphosphatidylinositol phospholipase D: GPLD1 (100677378).
- (GlcN)1 (Ino(acyl)-P)1 (Man)3 (EtN)1 (P)1 <=> (GlcN)1 (Ino(acyl)-P)1 (Man)4 (EtN)1 (P)1. Dolichyl phosphate D-mannose + G00149 <=> Dolichyl phosphate + G00140 (R07129, EC 2.4.1.-). Catalysed by GPI mannosyltransferase 4: PIGZ (100671474).
- (GlcN)1 (Ino(acyl)-P)1 (Man)4 (EtN)1 (P)1 <=> (GlcN)1 (Ino(acyl)-P)1 (Man)4 (EtN)2 (P)2. Phosphatidylethanolamine + G00140 <=> 1,2-Diacyl-sn-glycerol + G00141 (R05923, EC 2.7.-.-). Catalysed by GPI ethanolamine phosphate transferase 2/3 subunit F: PIGF; GPI ethanolamine phosphate transferase 3 subunit O: PIGO.
- (GlcN)1 (Ino(acyl)-P)1 (Man)4 (EtN)2 (P)2 <=> (GlcN)1 (Ino(acyl)-P)1 (Man)4 (EtN)3 (P)3. Phosphatidylethanolamine + G00141 <=> 1,2-Diacyl-sn-glycerol + G00151 (R05924, EC 2.7.-.-). Catalysed by GPI ethanolamine phosphate transferase 2/3 subunit F: PIGF; ethanolamine phosphate transferase 2 subunit G: PIGG.
- Menaquinone <=> Menaquinol. Menaquinone + H+ + NADH <=> Menaquinol + NAD+ (R02964, EC 1.6.5.2). Catalysed by NAD(P)H dehydrogenase (quinone): NQO1 (100668568).
- 2-Polyprenyl-6-methoxyphenol <=> 2-Polyprenyl-6-methoxy-1,4-benzoquinone. 2-Polyprenyl-6-methoxyphenol + Oxygen <=> 2-Polyprenyl-6-methoxy-1,4-benzoquinone + H2O (R08773, EC 1.14.13.-). Catalysed by 4-hydroxy-3-polyprenylbenzoate 5-hydroxylase / 2-methoxy-6-polyprenylphenol 4-hydroxylase: COQ6.
- 2-Polyprenyl-6-methoxy-1,4-benzoquinone <=> 2-Polyprenyl-3-methyl-6-methoxy-1,4-benzoquinone. 2-Polyprenyl-6-methoxy-1,4-benzoquinone + S-Adenosyl-L-methionine <=> 2-Polyprenyl-3-methyl-6-methoxy-1,4-benzoquinone + S-Adenosyl-L-homocysteine (R08774). Catalysed by 2-methoxy-6-polyprenyl-1,4-benzoquinol methylase: COQ5.
- 2-Polyprenyl-3-methyl-6-methoxy-1,4-benzoquinone <=> 2-Polyprenyl-3-methyl-5-hydroxy-6-methoxy-1,4-benzoquinone. 2-Polyprenyl-3-methyl-6-methoxy-1,4-benzoquinone + Reduced acceptor + Oxygen <=> 2-Polyprenyl-3-methyl-5-hydroxy-6-methoxy-1,4-benzoquinone + Acceptor + H2O (R08775, EC 1.14.13.-). Catalysed by 3-demethoxyubiquinol 3-hydroxylase: COQ7.
- L-Homocysteine <=> L-Methionine. S-Methyl-L-methionine + L-Homocysteine <=> 2 L-Methionine (R11063, EC 2.1.1.10). Catalysed by homocysteine S-methyltransferase: BHMT2 (100671837).
- UDP-glucose <=> D-Glucose 1-phosphate. UDP-glucose + H2O <=> UMP + D-Glucose 1-phosphate (R00287, EC 3.6.1.9). Catalysed by ectonucleotide pyrophosphatase/phosphodiesterase family member 1/3: ENPP1, ENPP3.
- Sucrose <=> D-Glucose + D-Fructose. Sucrose + H2O <=> D-Fructose + D-Glucose (R00801, EC 3.2.1.10, 3.2.1.20, 3.2.1.48). Catalysed by sucrase-isomaltase: SI; maltase-glucoamylase: MGAM2, MGAM; lysosomal alpha-glucosidase: GAA (100659459); neutral alpha-glucosidase C: GANC (100675693).
- D-Glucose 1-phosphate <=> alpha-D-Glucose 1,6-bisphosphate. 3-Phospho-D-glyceroyl phosphate + D-Glucose 1-phosphate <=> 3-Phospho-D-glycerate + alpha-D-Glucose 1,6-bisphosphate (R01660, EC 2.7.1.106). Catalysed by glucose-1,6-bisphosphate synthase: PGM2L1 (100668012).
- alpha,alpha-Trehalose <=> D-Glucose. alpha,alpha-Trehalose + H2O <=> 2 D-Glucose (R00010, EC 3.2.1.28). Catalysed by alpha,alpha-trehalase: TREH (100656149).
- UDP-glucuronate <=> D-Glucuronate. UDP-glucuronate + H2O <=> UDP + D-Glucuronate (R08615, EC 2.4.1.17). Catalysed by glucuronosyltransferase: 100660608, 100662036, 100662317, 100662603, 100663166, 100663533, 100663710, 100664281, UGT2A2, 100670349, 100670816, 100671295.
- D-Glucuronolactone <=> D-Glucarate. D-Glucuronolactone + NAD+ + 2 H2O <=> D-Glucarate + NADH + H+ (R02957, EC 1.2.1.3). Catalysed by aldehyde dehydrogenase (NAD+): ALDH2, ALDH16A1, ALDH3A2, ALDH1B1; aldehyde dehydrogenase family 9 member A1: ALDH9A1; aldehyde dehydrogenase family 7 member A1: ALDH7A1.
- L-Arabitol <=> L-Arabinose. L-Arabitol + NAD+ <=> L-Arabinose + NADH + H+ (R01758, EC 1.1.1.21). Catalysed by aldehyde reductase: 100673621, AKR1B1 (100676373).
- L-Arabitol <=> L-Arabinose. L-Arabitol + NADP+ <=> L-Arabinose + NADPH + H+ (R01759, EC 1.1.1.21). Catalysed by aldehyde reductase: 100673621, AKR1B1.
- (GlcNAc)3 (Man)3 (Asn)1 <=> (GlcNAc)3 (LFuc)1 (Man)3 (Asn)1. GDP-L-fucose + G00014 <=> GDP + G10770 (R09319, EC 2.4.1.68). Catalysed by glycoprotein 6-alpha-L-fucosyltransferase: FUT8.
- (Gal)1 (GlcNAc)3 (LFuc)1 (Man)3 (Asn)1 <=> (Gal)1 (GlcNAc)2 (LFuc)1 (Man)3 (Asn)1. G13057 + H2O <=> N-Acetyl-D-glucosamine + G13058 (R09323, EC 3.2.1.52). Catalysed by hexosaminidase: HEXD (100671876).
- Indole-3-acetaldehyde <=> Indole-3-acetate. Indole-3-acetaldehyde + NAD+ + H2O <=> Indole-3-acetate + NADH + H+ (R02678, EC 1.2.1.3). Catalysed by aldehyde dehydrogenase (NAD+): ALDH2, ALDH16A1, ALDH3A2, ALDH1B1; aldehyde dehydrogenase family 9 member A1: ALDH9A1; aldehyde dehydrogenase family 7 member A1: ALDH7A1.
- L-Tryptophan <=> Indolepyruvate. L-Tryptophan + H2O + Oxygen <=> Indolepyruvate + Ammonia + Hydrogen peroxide (R00677, EC 1.4.3.2). Catalysed by L-amino-acid oxidase: 100657023, IL4I1, 100677374.
- 3,4-Dihydroxyphenylacetaldehyde <=> 3,4-Dihydroxyphenylacetate. 3,4-Dihydroxyphenylacetaldehyde + NAD+ + H2O <=> 3,4-Dihydroxyphenylacetate + NADH + H+ (R03300, EC 1.2.1.5). Catalysed by aldehyde dehydrogenase (NAD(P)+): 100657867, ALDH3B1, 100667915.
- 3,4-Dihydroxyphenylacetaldehyde <=> 3,4-Dihydroxyphenylacetate. 3,4-Dihydroxyphenylacetaldehyde + NADP+ + H2O <=> 3,4-Dihydroxyphenylacetate + NADPH + H+ (R03302, EC 1.2.1.5). Catalysed by aldehyde dehydrogenase (NAD(P)+): 100657867, ALDH3B1, 100667915.
- L-Formylkynurenine <=> Formylanthranilate. L-Formylkynurenine + H2O <=> Formylanthranilate + L-Alanine (R03936, EC 3.7.1.3). Catalysed by kynureninase: KYNU.
- Formylanthranilate <=> Anthranilate. Formylanthranilate + H2O <=> Formate + Anthranilate (R00988, EC 3.5.1.9). Catalysed by arylformamidase: AFMID.
- Anthranilate <=> L-Kynurenine. L-Kynurenine + H2O <=> Anthranilate + L-Alanine (R00987, EC 3.7.1.3). Catalysed by kynureninase: KYNU.
- L-Kynurenine <=> 4-(2-Aminophenyl)-2,4-dioxobutanoate. L-Kynurenine + 2-Oxoglutarate <=> 4-(2-Aminophenyl)-2,4-dioxobutanoate + L-Glutamate (R01956, EC 2.6.1.7). Catalysed by kynurenine---oxoglutarate transaminase / cysteine-S-conjugate beta-lyase / glutamine---phenylpyruvate transaminase: KYAT1, KYAT3; kynurenine/2-aminoadipate aminotransferase: AADAT.
- 3-Hydroxyanthranilate <=> Cinnavalininate. 2 3-Hydroxyanthranilate + 4 Oxygen <=> Cinnavalininate + 2 Superoxide + 2 Hydrogen peroxide + 2 H+ (R02670, EC 1.11.1.6). Catalysed by catalase: CAT.
- Nicotinate D-ribonucleotide <=> Nicotinate. Nicotinate D-ribonucleotide + Diphosphate + ADP + Orthophosphate <=> Nicotinate + 5-Phospho-alpha-D-ribose 1-diphosphate + ATP + H2O + H+ (R01724, EC 6.3.4.21). Catalysed by nicotinate phosphoribosyltransferase: NAPRT (100675621).
- Nicotinamide <=> 1-Methylnicotinamide. S-Adenosyl-L-methionine + Nicotinamide + H+ <=> S-Adenosyl-L-homocysteine + 1-Methylnicotinamide (R01269, EC 2.1.1.1). Catalysed by nicotinamide N-methyltransferase: NNMT (100673708).
- 1-Methylnicotinamide <=> N1-Methyl-4-pyridone-5-carboxamide. 1-Methylnicotinamide + Oxygen + H2O <=> N1-Methyl-4-pyridone-5-carboxamide + Hydrogen peroxide + H+ (R04085, EC 1.2.3.1). Catalysed by aldehyde oxidase: 100662726, 100665003, 100665288, AOX1.
- 1-Methylnicotinamide <=> N1-Methyl-2-pyridone-5-carboxamide. 1-Methylnicotinamide + Oxygen + H2O <=> N1-Methyl-2-pyridone-5-carboxamide + Hydrogen peroxide + H+ (R08408, EC 1.2.3.1). Catalysed by aldehyde oxidase: 100662726, 100665003, 100665288, AOX1.
- Nicotinate D-ribonucleotide <=> Deamino-NAD+. Deamino-NAD+ + H2O <=> AMP + Nicotinate D-ribonucleotide (R03004, EC 3.6.1.22, 3.6.1.9). Catalysed by ectonucleotide pyrophosphatase/phosphodiesterase family member 1/3: ENPP1, ENPP3; NAD+ diphosphatase: NUDT12 (100657025), NUDT13 (100675652).
- Nicotinate D-ribonucleotide <=> Nicotinate D-ribonucleoside. Nicotinate D-ribonucleotide + H2O <=> Nicotinate D-ribonucleoside + Orthophosphate (R03346, EC 3.1.3.5). Catalysed by 5'-nucleotidase: NT5C1A, NT5C2, NT5C1B, NT5C, NT5DC4, NT5M; 5'-nucleotidase: NT5E.

Name of this pathway: Metabolic pathways - Loxodonta africana (African savanna elephant)
KEGG pathway lav01100
